tunicamycin biosynthesis in an organism or community that the file does not name
Subsystem of GCA_003269275.1 (dienerlab/2026_strain_course), a genome-scale metabolic model of an organism or community that the file does not name. It holds 30 reactions and 2 genes.

- H2O + NAD -> 2 H+ + AMP + Nicotinamide ribonucleotide in the cytosol. NAD+ phosphohydrolase (EC 3.6.1.23, 3.6.1.9), encoded by QLTS01000002_1_16.
- H2O + Nicotinamide ribonucleotide -> Phosphate + N-Ribosylnicotinamide in the cytosol. Nicotinamide ribonucleotide phosphohydrolase (EC 3.1.3.5), encoded by QLTS01000009_1_124.
- H2O + FAD -> 2 H+ + AMP + FMN in the cytosol. FAD nucleotidohydrolase (EC 3.6.1.23, 3.6.1.9), encoded by QLTS01000002_1_16.
- H2O + AMP -> Phosphate + Adenosine in the cytosol. Adenosine 5'-monophosphate phosphohydrolase (EC 3.1.3.5), encoded by QLTS01000009_1_124.
- H2O + UDP-glucose -> 2 H+ + UMP + Glucose-1-phosphate in the cytosol. UDP-glucose glucophosphohydrolase (EC 3.6.1.23, 3.6.1.9), encoded by QLTS01000002_1_16.
- H2O + UMP -> Phosphate + Uridine in the cytosol. Uridine 5'-monophosphate phosphohydrolase (EC 3.1.3.5), encoded by QLTS01000009_1_124.
- H2O + GTP -> PPi + 2 H+ + GMP in the cytosol. GTP diphosphohydrolase (diphosphate-forming) (EC 3.6.1.23, 3.6.1.9), encoded by QLTS01000002_1_16.
- H2O + GMP -> Phosphate + Guanosine in the cytosol. Guanosine 5'-monophosphate phosphohydrolase (EC 3.1.3.5), encoded by QLTS01000009_1_124.
- H2O + 3-phosphoadenylylsulfate -> 2 H+ + Adenosine 3-5-bisphosphate + Sulfate in the cytosol. 3'-phosphoadenylyl-sulfate sulfohydrolase (EC 3.6.1.23, 3.6.1.9), encoded by QLTS01000002_1_16.
- H2O + CMP -> Phosphate + Cytidine in the cytosol. Cytidine-5'-monophosphate phosphohydrolase (EC 3.1.3.5), encoded by QLTS01000009_1_124.
- H2O + UTP -> PPi + 2 H+ + UMP in the cytosol. Uridine triphosphate pyrophosphohydrolase (EC 3.6.1.23, 3.6.1.9), encoded by QLTS01000002_1_16.
- H2O + ITP -> PPi + 2 H+ + IMP in the cytosol. Inosine 5'-triphosphate pyrophosphohydrolase (EC 3.6.1.23, 3.6.1.9), encoded by QLTS01000002_1_16.
- H2O + IMP -> Phosphate + Inosine in the cytosol. Inosine 5'-monophosphate phosphohydrolase (EC 3.1.3.5), encoded by QLTS01000009_1_124.
- H2O + dTMP -> Phosphate + Thymidine in the cytosol. Thymidylate 5'-phosphohydrolase (EC 3.1.3.5), encoded by QLTS01000009_1_124.
- H2O + dCMP -> Phosphate + Deoxycytidine in the cytosol. 2'-Deoxycytidine 5'-monophosphate phosphohydrolase (EC 3.1.3.5), encoded by QLTS01000009_1_124.
- H2O + dGTP -> PPi + 2 H+ + dGMP in the cytosol. 2'-Deoxyguanosine 5'-triphosphate diphosphohydrolase (EC 3.6.1.23, 3.6.1.9), encoded by QLTS01000002_1_16.
- H2O + dGMP -> Phosphate + Deoxyguanosine in the cytosol. 2'-Deoxyguanosine 5'-monophosphate phosphohydrolase (EC 3.1.3.5), encoded by QLTS01000009_1_124.
- H2O + dAMP -> Phosphate + Deoxyadenosine in the cytosol. 2'-Deoxyadenosine 5'-monophosphate phosphohydrolase (EC 3.1.3.5), encoded by QLTS01000009_1_124.
- H2O + dUTP -> PPi + 2 H+ + dUMP in the cytosol. dUTP nucleotidohydrolase (EC 3.6.1.23, 3.6.1.9), encoded by QLTS01000002_1_16.
- H2O + dUMP -> Phosphate + Deoxyuridine in the cytosol. 2'-Deoxyuridine 5'-monophosphate phosphohydrolase (EC 3.1.3.5), encoded by QLTS01000009_1_124.
- H2O + XTP -> PPi + 2 H+ + XMP in the cytosol. XTP pyrophosphohydrolase (EC 3.6.1.23, 3.6.1.9), encoded by QLTS01000002_1_16.
- H2O + XMP -> Phosphate + Xanthosine in the cytosol. Xanthosine 5'-phosphate phosphohydrolase (EC 3.1.3.5), encoded by QLTS01000009_1_124.
- H2O + Deamido-NAD -> 2 H+ + AMP + Nicotinate ribonucleotide in the cytosol. Deamino-NAD+ nucleotidohydrolase (EC 3.6.1.23, 3.6.1.9), encoded by QLTS01000002_1_16.
- H2O + Nicotinate ribonucleotide -> Phosphate + Nicotinate D-ribonucleoside in the cytosol. Nicotinate D-ribonucleotide phosphohydrolase (EC 3.1.3.5), encoded by QLTS01000009_1_124.
- H2O + Dephospho-CoA -> 2 H+ + AMP + Phosphopantetheine in the cytosol. Dephospho-CoA nucleotidohydrolase (EC 3.6.1.23, 3.6.1.9), encoded by QLTS01000002_1_16.
- H2O + dITP -> PPi + 2 H+ + dIMP in the cytosol. 2'-Deoxyinosine-5'-triphosphate pyrophosphohydrolase (EC 3.6.1.23, 3.6.1.9), encoded by QLTS01000002_1_16.
- H2O + dIMP -> Phosphate + Deoxyinosine in the cytosol. 5'-nucleotidase (dIMP) (EC 3.1.3.5), encoded by QLTS01000009_1_124.
- H2O + 5'-Ribonucleotide -> Phosphate + H+ + Ribonucleoside in the cytosol. 5'-ribonucleotide phosphohydrolase (EC 3.1.3.5), encoded by QLTS01000009_1_124.
- H2O + Dinucleotide -> 2 Mononucleotide in the cytosol. Dinucleotide nucleotidohydrolase (EC 3.6.1.23, 3.6.1.9), encoded by QLTS01000002_1_16.
- H2O + 6-Thioinosine-5'-triphosphate -> PPi + H+ + 6-Thioinosine 5'-monophosphate in the cytosol. inosine triphosphate pyrophosphatase (EC 3.6.1.23, 3.6.1.9), encoded by QLTS01000002_1_16.